One subsystem of SRR9206149.asm1 (Gibbons-Lab/2021_microbiome_course_data), a genome-scale metabolic model of an organism or community that the file does not name: 3 reactions and 3 genes.
The model file names no subsystems; reactions are grouped by the subsystem or pathway that their identifiers have in BiGG, VMH, KEGG or MetaCyc, so a group may be only a fragment of its pathway.

- 2-(alpha-Hydroxyethyl)thiamine diphosphate + Pyruvate → (S)-2-Acetolactate + Thiamine diphosphate in the cytosol. Acetolactate synthase (step 2), encoded by k141_38_30 or k141_91_202.
- (S)-2-Aceto-2-hydroxybutanoate → (R)-3-Hydroxy-3-methyl-2-oxopentanoate in the cytosol. Ketol-acid reductoisomerase, encoded by k141_91_199.
- (R)-3-Hydroxy-3-methyl-2-oxopentanoate + H+ + NADPH → (R)-2,3-Dihydroxy-3-methylpentanoate + NADP+ in the cytosol. Ketol-acid reductoisomerase, (R)-2,3-Dihydroxy-3-methylpentanoate forming, encoded by k141_91_199.

Genes: k141_38_30, k141_91_202, k141_91_199

Subsystem: Amino acid metabolism: Valine, Leucine and Isoleucine biosynthesis